2702.425 (emmamglass/bacterialvaginosis_interactions): genome-scale metabolic model of Gardnerella vaginalis
File 2702.425.sbml in the GitHub repository emmamglass/bacterialvaginosis_interactions.

The model has 829 reactions, 906 metabolites and 428 genes. Metabolites by compartment: cytosol 793, extracellular 113.
The model file names no subsystems; reactions are grouped by the subsystem or pathway that their identifiers have in BiGG, VMH, KEGG or MetaCyc, so a group may be only a fragment of its pathway.

Subsystems (reactions, genes):
- Exchange and demand reactions: 114, 0
- Reactions with no subsystem: 91, 50
- Transport: 64, 0
- Purine metabolism: 60, 55
- Pyrimidine metabolism: 34, 34
- Fatty acid biosynthesis: 33, 6
- Metabolism of xenobiotics by cytochrome P450: 20, 2
- Glycolysis / Gluconeogenesis: 18, 30
- Pentose phosphate pathway: 17, 24
- Cysteine and methionine metabolism: 15, 18
- Arginine and proline metabolism: 14, 12
- Phenylalanine, tyrosine and tryptophan biosynthesis: 14, 13
- One carbon pool by folate: 14, 9
- Starch and sucrose metabolism: 13, 17
- Amino sugar and nucleotide sugar metabolism: 12, 13
- Glycine, serine and threonine metabolism: 12, 12
- Nicotinate and nicotinamide metabolism: 12, 14
- Biosynthesis of unsaturated fatty acids: 11, 2
- Alanine, aspartate and glutamate metabolism: 10, 14
- Porphyrin and chlorophyll metabolism: 9, 10
- Pantothenate and CoA biosynthesis: 9, 7
- Terpenoid backbone biosynthesis: 9, 6
- Thiamine metabolism: 8, 7
- Peptidoglycan biosynthesis: 8, 6
- Folate biosynthesis: 8, 5
- Galactose metabolism: 7, 18
- Pentose and glucuronate interconversions: 7, 7
- Ubiquinone and other terpenoid-quinone biosynthesis: 7, 4
- Fructose and mannose metabolism: 7, 7
- Glycerophospholipid metabolism: 7, 6
- Sphingolipid metabolism: 6, 6
- Streptomycin biosynthesis: 6, 11
- Drug metabolism - other enzymes: 6, 5
- Glycerolipid metabolism: 6, 8
- Phenylalanine metabolism: 6, 11
- Propanoate metabolism: 5, 6
- Tyrosine metabolism: 5, 5
- Pyruvate metabolism: 4, 4
- Drug metabolism - cytochrome P450: 4, 2
- Riboflavin metabolism: 4, 3
- Aminobenzoate degradation: 4, 5
- Selenocompound metabolism: 4, 11
- Valine, leucine and isoleucine degradation: 4, 3
- Vitamin B6 metabolism: 4, 2
- Primary bile acid biosynthesis: 4, 1
- Glyoxylate and dicarboxylate metabolism: 3, 4
- Carbon fixation in photosynthetic organisms: 3, 4
- Lysine biosynthesis: 3, 5
- Nitrogen metabolism: 3, 5
- D-Glutamine and D-glutamate metabolism: 3, 4
- Valine, leucine and isoleucine biosynthesis: 3, 3
- Taurine and hypotaurine metabolism: 3, 2
- Methane metabolism: 3, 3
- Tryptophan metabolism: 2, 3
- Aminoacyl-tRNA biosynthesis: 2, 4
- Citrate cycle (TCA cycle): 2, 3
- D-Alanine metabolism: 2, 4
- Butanoate metabolism: 2, 2
- molybdenum cofactor biosynthesis: 2, 4
- Cyanoamino acid metabolism: 2, 2
- Biotin metabolism: 2, 2
- Fatty Acid Degradation: 2, 3
- Fatty acid elongation: 2, 2
- Chloroalkane and chloroalkene degradation: 2, 3
- Naphthalene degradation: 2, 2
- Inositol phosphate metabolism: 2, 1
- Glutathione metabolism: 2, 1
- hypotaurine degradation: 2, 0
- Carotenoid biosynthesis: 2, 0
- archaetidylserine and archaetidylethanolamine biosynthesis: 2, 0
- pyoverdine I biosynthesis: 2, 0
- Biosynthesis of ansamycins: 1, 2
- S-methyl-5'-thioadenosine degradation III: 1, 1
- lactose degradation II: 1, 4
- superpathway of seleno-compound metabolism: 1, 2
- Limonene and pinene degradation: 1, 1
- Caprolactam degradation: 1, 1
- Sulfur metabolism: 1, 1
- Styrene degradation: 1, 2
- Histidine metabolism: 1, 1
- Synthesis and degradation of ketone bodies: 1, 1
- ribose phosphorylation: 1, 1
- glycerol degradation V: 1, 1
- cyanate degradation: 1, 2
- base-degraded thiamine salvage: 1, 1
- phenazine-1-carboxylate biosynthesis: 1, 1
- Glycosphingolipid biosynthesis - ganglio series: 1, 4
- Phenylpropanoid biosynthesis: 1, 2
- Retinol metabolism: 1, 1
- Steroid hormone biosynthesis: 1, 1
- enterobacterial common antigen biosynthesis: 1, 1
- Ascorbate and aldarate metabolism: 1, 1
- Chlorocyclohexane and chlorobenzene degradation: 1, 1
- Butirosin and neomycin biosynthesis: 1, 1
- L-methionine biosynthesis IV (archaea): 1, 0
- indole-3-acetate degradation: 1, 0
- fructoselysine and psicoselysine degradation: 1, 0
- superpathway of ergosterol biosynthesis I: 1, 0
- assimilatory sulfate reduction II: 1, 0
- poly(ribitol phosphate) wall teichoic acid biosynthesis I (B. subtilis): 1, 0
- cellulose degradation I (cellulosome): 1, 0
- L-proline biosynthesis II (from arginine): 1, 0
- iron reduction and absorption: 1, 0
- hydrogen production I: 1, 0

Biomass reaction Biomass Reaction: 0.4 Protein biosynthesis + 0.15 RNA transcription + 0.05 DNA replication + 0.05 Lipid + 0.2 Cell Wall polymer + 0.2 Cofactor Pool + 20 H2O + 20 ATP => Biomass + 20 ADP + 20 Phosphate